# Nucleotide metabolism - Reichenbachiella agarivorans
KEGG pathway rek01232
Organism: Reichenbachiella agarivorans (Prokaryotes > Bacteria > Bacteroidota > Reichenbachiella)
Projected from a reference pathway through KEGG orthologs, so not all of it need apply to this organism.
Class: Pathway map

Deoxyribonucleotide biosynthesis, ADP/GDP/CDP/UDP => dATP/dGTP/dCTP/dUTP (module M00053, complete in this genome)
1. ADP => dADP. dADP + Thioredoxin disulfide + H2O <=> Thioredoxin + ADP (R02017, EC 1.17.4.1). Catalysed by ribonucleoside-diphosphate reductase alpha chain: N6H18_09235; ribonucleoside-diphosphate reductase beta chain: N6H18_09240.
2. dADP <=> dATP. ATP + dADP <=> ADP + dATP (R01137, EC 2.7.4.6). Catalysed by nucleoside-diphosphate kinase: N6H18_08155.
3. New starting compound: GDP => dGDP. dGDP + Thioredoxin disulfide + H2O <=> GDP + Thioredoxin (R02019, EC 1.17.4.1). Catalysed by ribonucleoside-diphosphate reductase alpha chain: N6H18_09235; ribonucleoside-diphosphate reductase beta chain: N6H18_09240.
4. dGDP <=> dGTP. ATP + dGDP <=> ADP + dGTP (R01857, EC 2.7.4.6). Catalysed by nucleoside-diphosphate kinase: N6H18_08155.
5. New starting compound: CDP => dCDP. dCDP + Thioredoxin disulfide + H2O <=> Thioredoxin + CDP (R02024, EC 1.17.4.1). Catalysed by ribonucleoside-diphosphate reductase alpha chain: N6H18_09235; ribonucleoside-diphosphate reductase beta chain: N6H18_09240.
6. dCDP <=> dCTP. ATP + dCDP <=> ADP + dCTP (R02326, EC 2.7.4.6). Catalysed by nucleoside-diphosphate kinase: N6H18_08155.
7. New starting compound: UDP <=> dUDP. dUDP + Thioredoxin disulfide + H2O <=> Thioredoxin + UDP (R02018, EC 1.17.4.1). Catalysed by ribonucleoside-diphosphate reductase alpha chain: N6H18_09235; ribonucleoside-diphosphate reductase beta chain: N6H18_09240.
8. dUDP <=> dUTP. ATP + dUDP <=> ADP + dUTP (R02331, EC 2.7.4.6). Catalysed by nucleoside-diphosphate kinase: N6H18_08155.

Guanine ribonucleotide biosynthesis, IMP => GDP,GTP (module M00050, complete in this genome)
1. IMP => Xanthosine 5'-phosphate. IMP + NAD+ + H2O <=> Xanthosine 5'-phosphate + NADH + H+ (R01130, EC 1.1.1.205). Catalysed by IMP dehydrogenase: guaB (N6H18_04690).
2. Xanthosine 5'-phosphate => GMP. ATP + Xanthosine 5'-phosphate + Ammonia <=> AMP + Diphosphate + GMP (R01230, EC 6.3.5.2). Catalysed by GMP synthase (glutamine-hydrolysing): guaA (N6H18_12300). Alternatively: ATP + Xanthosine 5'-phosphate + L-Glutamine + H2O <=> AMP + Diphosphate + GMP + L-Glutamate (R01231, EC 6.3.5.2). Catalysed by GMP synthase (glutamine-hydrolysing): guaA.
3. GMP <=> GDP. ATP + GMP <=> ADP + GDP (R00332, EC 2.7.4.8). Catalysed by guanylate kinase: gmk (N6H18_02905).
4. GDP <=> GTP. ATP + GDP <=> ADP + GTP (R00330, EC 2.7.4.6). Catalysed by nucleoside-diphosphate kinase: N6H18_08155.

Pyrimidine ribonucleotide biosynthesis, UMP => UDP/UTP,CDP/CTP (module M00052, complete in this genome)
1. UMP <=> UDP. ATP + UMP <=> ADP + UDP (R00158, EC 2.7.4.22). Catalysed by uridylate kinase: pyrH (N6H18_02920).
2. UDP <=> UTP. ATP + UDP <=> ADP + UTP (R00156, EC 2.7.4.6). Catalysed by nucleoside-diphosphate kinase: N6H18_08155.
3. UTP => CTP. ATP + UTP + Ammonia <=> ADP + Orthophosphate + CTP (R00571, EC 6.3.4.2). Catalysed by CTP synthase: N6H18_15345. Alternatively: ATP + UTP + L-Glutamine + H2O <=> ADP + Orthophosphate + CTP + L-Glutamate (R00573, EC 6.3.4.2). Catalysed by CTP synthase: N6H18_15345.
4. CTP <=> CDP. ATP + CDP <=> ADP + CTP (R00570, EC 2.7.4.6). Catalysed by nucleoside-diphosphate kinase: N6H18_08155.

Adenine ribonucleotide biosynthesis, IMP => ADP,ATP (module M00049, complete in this genome)
1. IMP => N6-(1,2-Dicarboxyethyl)-AMP. GTP + IMP + L-Aspartate <=> GDP + Orthophosphate + N6-(1,2-Dicarboxyethyl)-AMP (R01135, EC 6.3.4.4). Catalysed by adenylosuccinate synthase: N6H18_01750.
2. N6-(1,2-Dicarboxyethyl)-AMP => AMP. N6-(1,2-Dicarboxyethyl)-AMP <=> Fumarate + AMP (R01083, EC 4.3.2.2). Catalysed by adenylosuccinate lyase: purB (N6H18_04845).
3. AMP <=> ADP. ATP + AMP <=> 2 ADP (R00127, EC 2.7.4.3). Catalysed by adenylate kinase: N6H18_07105.
4. ADP <=> ATP. ATP + NDP <=> ADP + Nucleoside triphosphate (R00331, EC 2.7.4.6). Catalysed by nucleoside-diphosphate kinase: N6H18_08155.

Pyrimidine deoxyribonucleotide biosynthesis, UDP => dTTP (module M00938, partly present)
1. UDP <=> dUDP. Reaction R02018 (N6H18_09235, N6H18_09240), as in step 7 of module M00053.
2. dUDP <=> dUTP. Reaction R02331 (N6H18_08155), as in step 8 of module M00053.
3. dUTP => dUMP. Reaction R02100. No gene is listed for this step.
4. dUMP => dTMP. dUMP + 5,10-Methylenetetrahydrofolate <=> Dihydrofolate + dTMP (R02101, EC 2.1.1.45). Catalysed by thymidylate synthase: N6H18_16575.
5. dTMP => dTDP. Reaction R02094. No gene is listed for this step.
6. dTDP <=> dTTP. ATP + dTDP <=> ADP + dTTP (R02093, EC 2.7.4.6). Catalysed by nucleoside-diphosphate kinase: N6H18_08155.

Guanine ribonucleotide degradation, GMP => Urate (module M00959, partly present)
1. GMP => Guanosine. GMP + H2O <=> Guanosine + Orthophosphate (R01227, EC 3.1.3.5). Catalysed by 5'/3'-nucleotidase: surE (N6H18_13270).
2. Guanosine <=> Guanine. Guanosine + Orthophosphate <=> Guanine + alpha-D-Ribose 1-phosphate (R02147, EC 2.4.2.1). Catalysed by purine-nucleoside phosphorylase: N6H18_00865.
3. Guanine => Xanthine. Reaction R01676. No gene is listed for this step.
4. Xanthine => Urate. Reaction R02103 or R02107. No gene is listed for this step.

Further reactions
- IMP => Inosine. IMP + H2O <=> Inosine + Orthophosphate (R01126, EC 3.1.3.5). Catalysed by 5'/3'-nucleotidase: surE.
- AMP => Adenosine. AMP + H2O <=> Adenosine + Orthophosphate (R00183, EC 3.1.3.5). Catalysed by 5'/3'-nucleotidase: surE.
- Inosine <=> Hypoxanthine. Inosine + Orthophosphate <=> Hypoxanthine + alpha-D-Ribose 1-phosphate (R01863, EC 2.4.2.1). Catalysed by purine-nucleoside phosphorylase: N6H18_00865.
- AMP => Adenine. AMP + H2O <=> Adenine + D-Ribose 5-phosphate (R00182, EC 3.2.2.4). Catalysed by AMP nucleosidase: N6H18_10905.
- Adenine => Hypoxanthine. Adenine + H2O <=> Hypoxanthine + Ammonia (R01244, EC 3.5.4.2). Catalysed by adenine deaminase: ade (N6H18_03470).
- Hypoxanthine => IMP. IMP + Diphosphate <=> Hypoxanthine + 5-Phospho-alpha-D-ribose 1-diphosphate (R01132, EC 2.4.2.8). Catalysed by hypoxanthine phosphoribosyltransferase: hpt (N6H18_07110).
- dGTP => Deoxyguanosine. dGTP + H2O <=> Deoxyguanosine + Triphosphate (R01856, EC 3.1.5.1). Catalysed by dGTPase: N6H18_03715.
- dGMP => Deoxyguanosine. dGMP + H2O <=> Deoxyguanosine + Orthophosphate (R01968, EC 3.1.3.5). Catalysed by 5'/3'-nucleotidase: surE.
- Deoxyguanosine <=> Guanine. Deoxyguanosine + Orthophosphate <=> Guanine + 2-Deoxy-D-ribose 1-phosphate (R01969, EC 2.4.2.1). Catalysed by purine-nucleoside phosphorylase: N6H18_00865.
- Guanine => GMP. GMP + Diphosphate <=> Guanine + 5-Phospho-alpha-D-ribose 1-diphosphate (R01229, EC 2.4.2.8). Catalysed by hypoxanthine phosphoribosyltransferase: hpt.
- dGMP <=> dGDP. ATP + dGMP <=> ADP + dGDP (R02090, EC 2.7.4.8). Catalysed by guanylate kinase: gmk.
- Uracil => UMP. UMP + Diphosphate <=> Uracil + 5-Phospho-alpha-D-ribose 1-diphosphate (R00966, EC 2.4.2.9). Catalysed by pyrimidine operon attenuation protein / uracil phosphoribosyltransferase: pyrR (N6H18_11810).
- UMP => Uridine. UMP + H2O <=> Uridine + Orthophosphate (R00963, EC 3.1.3.5). Catalysed by 5'/3'-nucleotidase: surE.
- Uridine <=> Uracil. Uridine + Orthophosphate <=> Uracil + alpha-D-Ribose 1-phosphate (R01876, EC 2.4.2.3). Catalysed by uridine phosphorylase: N6H18_04260.
- CMP => Cytidine. CMP + H2O <=> Cytidine + Orthophosphate (R00511, EC 3.1.3.5). Catalysed by 5'/3'-nucleotidase: surE.
- CMP <=> CDP. ATP + CMP <=> ADP + CDP (R00512, EC 2.7.4.25). Catalysed by CMP/dCMP kinase: cmk (N6H18_06025).
- dCMP => dUMP. dCMP + H2O <=> dUMP + Ammonia (R01663, EC 3.5.4.12). Catalysed by dCMP deaminase: N6H18_12310.
- dUMP => Deoxyuridine. dUMP + H2O <=> Deoxyuridine + Orthophosphate (R02102, EC 3.1.3.5). Catalysed by 5'/3'-nucleotidase: surE.
- Deoxyuridine => dUMP. ATP + Deoxyuridine <=> ADP + dUMP (R02099, EC 2.7.1.21). Catalysed by thymidine kinase: N6H18_06455.
- dCMP => Deoxycytidine. dCMP + H2O <=> Deoxycytidine + Orthophosphate (R01664, EC 3.1.3.5). Catalysed by 5'/3'-nucleotidase: surE.
- Deoxycytidine => dCMP. ATP + Deoxycytidine <=> ADP + dCMP (R01666, EC 2.7.1.74). Catalysed by deoxyadenosine/deoxycytidine kinase: N6H18_12935.
- dCMP <=> dCDP. ATP + dCMP <=> ADP + dCDP (R01665, EC 2.7.4.25). Catalysed by CMP/dCMP kinase: cmk.
- dTMP => Thymidine. dTMP + H2O <=> Thymidine + Orthophosphate (R01569, EC 3.1.3.5). Catalysed by 5'/3'-nucleotidase: surE.
- Thymidine => dTMP. ATP + Thymidine <=> ADP + dTMP (R01567, EC 2.7.1.21). Catalysed by thymidine kinase: N6H18_06455.
- dTTP => dTMP. dTTP + H2O <=> dTMP + Diphosphate (R11323, EC 3.6.1.-). Catalysed by nucleoside triphosphate pyrophosphatase: N6H18_16275.
- Adenosine <=> Adenine. Adenosine + Orthophosphate <=> Adenine + alpha-D-Ribose 1-phosphate (R01561, EC 2.4.2.1). Catalysed by purine-nucleoside phosphorylase: N6H18_00865.
- Xanthine => Xanthosine 5'-phosphate. Xanthosine 5'-phosphate + Diphosphate <=> Xanthine + 5-Phospho-alpha-D-ribose 1-diphosphate (R02142, EC 2.4.2.8). Catalysed by hypoxanthine phosphoribosyltransferase: hpt.
- Xanthosine 5'-phosphate => Xanthosine. Xanthosine 5'-phosphate + H2O <=> Xanthosine + Orthophosphate (R02719, EC 3.1.3.5). Catalysed by 5'/3'-nucleotidase: surE.
- Xanthosine <=> Xanthine. Xanthosine + Orthophosphate <=> Xanthine + alpha-D-Ribose 1-phosphate (R02297, EC 2.4.2.1). Catalysed by purine-nucleoside phosphorylase: N6H18_00865.
- UTP => UMP. UTP + H2O <=> UMP + Diphosphate (R00662, EC 3.6.1.-). Catalysed by nucleoside triphosphate pyrophosphatase: N6H18_16275.
- CTP => CMP. CTP + H2O <=> CMP + Diphosphate (R00515, EC 3.6.1.-). Catalysed by nucleoside triphosphate pyrophosphatase: N6H18_16275.
- XTP => Xanthosine 5'-phosphate. XTP + H2O <=> Xanthosine 5'-phosphate + Diphosphate (R02720, EC 3.6.1.66). Catalysed by XTP/dITP diphosphohydrolase: N6H18_08180.
- dIDP <=> dITP. ATP + dIDP <=> ADP + dITP (R03530, EC 2.7.4.6). Catalysed by nucleoside-diphosphate kinase: N6H18_08155.
- dITP => 2'-Deoxyinosine 5'-phosphate. dITP + H2O <=> 2'-Deoxyinosine 5'-phosphate + Diphosphate (R03531, EC 3.6.1.66). Catalysed by XTP/dITP diphosphohydrolase: N6H18_08180.
- 2'-Deoxyinosine 5'-phosphate => Deoxyinosine. 2'-Deoxyinosine 5'-phosphate + H2O <=> Deoxyinosine + Orthophosphate (R12958, EC 3.1.3.5). Catalysed by 5'/3'-nucleotidase: surE.
- Deoxyinosine <=> Hypoxanthine. Deoxyinosine + Orthophosphate <=> Hypoxanthine + 2-Deoxy-D-ribose 1-phosphate (R02748, EC 2.4.2.1). Catalysed by purine-nucleoside phosphorylase: N6H18_00865.
- IDP <=> ITP. ATP + IDP <=> ADP + ITP (R00722, EC 2.7.4.6). Catalysed by nucleoside-diphosphate kinase: N6H18_08155.
- dAMP <=> dADP. ATP + dAMP <=> ADP + dADP (R01547, EC 2.7.4.3). Catalysed by adenylate kinase: N6H18_07105.
- dAMP => Deoxyadenosine. dAMP + H2O <=> Deoxyadenosine + Orthophosphate (R02088, EC 3.1.3.5). Catalysed by 5'/3'-nucleotidase: surE.
- Deoxyadenosine => dAMP. ATP + Deoxyadenosine <=> ADP + dAMP (R02089, EC 2.7.1.76). Catalysed by deoxyadenosine/deoxycytidine kinase: N6H18_12935.
- Deoxyadenosine <=> Adenine. Deoxyadenosine + Orthophosphate <=> Adenine + 2-Deoxy-D-ribose 1-phosphate (R02557, EC 2.4.2.1). Catalysed by purine-nucleoside phosphorylase: N6H18_00865.

Modules complete in this genome
- Adenine ribonucleotide biosynthesis, IMP => ADP,ATP (M00049)
- Guanine ribonucleotide biosynthesis, IMP => GDP,GTP (M00050)
- Pyrimidine ribonucleotide biosynthesis, UMP => UDP/UTP,CDP/CTP (M00052)
- Deoxyribonucleotide biosynthesis, ADP/GDP/CDP/UDP => dATP/dGTP/dCTP/dUTP (M00053)
